M_barkeri_iAF692 (ankueken/network_reduction_by_balanced_complexes): Transport
Organism: an organism or community that the file does not name
67 reactions.
The model file names no subsystems; reactions are grouped by the subsystem or pathway that their identifiers have in BiGG, VMH, KEGG or MetaCyc, so a group may be only a fragment of its pathway.

1. H+-exporting ATPase, EC 3.6.3.6
   ATP C10H12N5O13P3 [cytosol] + H2O [cytosol] + H+ [cytosol] => ADP C10H12N5O10P2 [cytosol] + 2 H+ [extra organism] + Phosphate [cytosol]

2. CBIabc, EC 3.6.3.33
   ATP C10H12N5O13P3 [cytosol] + Cobinamide [extra organism] + H2O [cytosol] => ADP C10H12N5O10P2 [cytosol] + Cobinamide [cytosol] + H+ [cytosol] + Phosphate [cytosol]

3. CBL1HBIabc
   ATP C10H12N5O13P3 [cytosol] + Cob(I)alamin-HBI [extra organism] + H2O [cytosol] => ADP C10H12N5O10P2 [cytosol] + Cob(I)alamin-HBI [cytosol] + H+ [cytosol] + Phosphate [cytosol]

4. Na+/K+ Exchanging ATPase, EC 3.6.3.9
   ATP C10H12N5O13P3 [cytosol] + H2O [cytosol] + Potassium [extra organism] + Sodium [cytosol] => ADP C10H12N5O10P2 [cytosol] + H+ [cytosol] + Potassium [cytosol] + Sodium [extra organism] + Phosphate [cytosol]

5. Phosphate transport via ABC system, EC 3.6.3.27
   ATP C10H12N5O13P3 [cytosol] + H2O [cytosol] + Phosphate [extra organism] => ADP C10H12N5O10P2 [cytosol] + H+ [cytosol] + 2 Phosphate [cytosol]

6. Pyrophosphate energized proton pump, EC 3.6.1.1
   H2O [cytosol] + Diphosphate [cytosol] => H+ [extra organism] + 2 Phosphate [cytosol]

7. L-proline transport via ABC system
   ATP C10H12N5O13P3 [cytosol] + H2O [cytosol] + L-Proline [extra organism] => ADP C10H12N5O10P2 [cytosol] + H+ [cytosol] + Phosphate [cytosol] + L-Proline [cytosol]

8. Riboflavin transport in via proton symport
   H+ [extra organism] + Riboflavin C17H20N4O6 [extra organism] => H+ [cytosol] + Riboflavin C17H20N4O6 [cytosol]

9. Thiosulfate transport via ABC system, EC 3.6.3.25
   ATP C10H12N5O13P3 [cytosol] + H2O [cytosol] + Thiosulfate [extra organism] => ADP C10H12N5O10P2 [cytosol] + H+ [cytosol] + Phosphate [cytosol] + Thiosulfate [cytosol]

10. 4-Aminobenzoate transport via symport
   4-Aminobenzoate [extra organism] + H+ [extra organism] => 4-Aminobenzoate [cytosol] + H+ [cytosol]

11. 4-Aminobenzoate transport via symport
   4-Aminobenzoate [cytosol] + H+ [cytosol] => 4-Aminobenzoate [extra organism] + H+ [extra organism]

12. ACTNt2r
   actn_R [extra organism] + H+ [extra organism] => actn_R [cytosol] + H+ [cytosol]

13. ACTNt2r
   actn_R [cytosol] + H+ [cytosol] => actn_R [extra organism] + H+ [extra organism]

14. ALACt2r
   alac_S [extra organism] + H+ [extra organism] => alac_S [cytosol] + H+ [cytosol]

15. ALACt2r
   alac_S [cytosol] + H+ [cytosol] => alac_S [extra organism] + H+ [extra organism]

16. Cadmium transport out via ABC system, EC 3.6.3.3, 3.6.3.46
   ATP C10H12N5O13P3 [cytosol] + Cadmium [cytosol] + H2O [cytosol] => ADP C10H12N5O10P2 [cytosol] + Cadmium [extra organism] + H+ [cytosol] + Phosphate [cytosol]

17. CD2abc2, EC 3.6.3.46
   ATP C10H12N5O13P3 [cytosol] + Cadmium [extra organism] + H2O [cytosol] => ADP C10H12N5O10P2 [cytosol] + Cadmium [cytosol] + H+ [cytosol] + Phosphate [cytosol]

18. Methanethiol diffusion
   Methanethiol CH4S [extra organism] => Methanethiol CH4S [cytosol]

19. Methanethiol diffusion
   Methanethiol CH4S [cytosol] => Methanethiol CH4S [extra organism]

20. CH4t
   Methane [extra organism] => Methane [cytosol]

21. CH4t
   Methane [cytosol] => Methane [extra organism]

22. Cobalt (Co+2) transport via diffusion (extracellular to cytoplasm)
   Co2+ [cytosol] => Co2+ [extra organism]

23. Cobalt (Co+2) transport via diffusion (extracellular to cytoplasm)
   Co2+ [extra organism] => Co2+ [cytosol]

24. Copper transport via ABC system, EC 3.6.3.4
   ATP C10H12N5O13P3 [cytosol] + Copper [extra organism] + H2O [cytosol] => ADP C10H12N5O10P2 [cytosol] + Copper [cytosol] + H+ [cytosol] + Phosphate [cytosol]

25. Copper export via ATPase, EC 3.6.3, 3.6.3.4
   ATP C10H12N5O13P3 [cytosol] + Copper [cytosol] + H2O [cytosol] => ADP C10H12N5O10P2 [cytosol] + Copper [extra organism] + H+ [cytosol] + Phosphate [cytosol]

26. DMAt
   Dimethylamine [extra organism] + H+ [extra organism] => Dimethylamine [cytosol] + H+ [cytosol]

27. DMAt
   Dimethylamine [cytosol] + H+ [cytosol] => Dimethylamine [extra organism] + H+ [extra organism]

28. DMSt
   Dimethyl sulfide [extra organism] => Dimethyl sulfide [cytosol]

29. DMSt
   Dimethyl sulfide [cytosol] => Dimethyl sulfide [extra organism]

30. Folate transport via proton simport
   Folate [extra organism] + H+ [extra organism] => Folate [cytosol] + H+ [cytosol]

31. Folate transport via proton simport
   Folate [cytosol] + H+ [cytosol] => Folate [extra organism] + H+ [extra organism]

32. L glutamate transport via proton symport  reversible
   L-Glutamate [extra organism] + H+ [extra organism] => L-Glutamate [cytosol] + H+ [cytosol]

33. L glutamate transport via proton symport  reversible
   L-Glutamate [cytosol] + H+ [cytosol] => L-Glutamate [extra organism] + H+ [extra organism]

34. Hydrogen transport
   Hydrogen [cytosol] => Hydrogen [extra organism]

35. Hydrogen transport
   Hydrogen [extra organism] => Hydrogen [cytosol]

36. Ydroxyphenylacetate transport in via proton symporter
   4-Hydroxyphenylacetate [extra organism] + H+ [extra organism] => 4-Hydroxyphenylacetate [cytosol] + H+ [cytosol]

37. Ydroxyphenylacetate transport in via proton symporter
   4-Hydroxyphenylacetate [cytosol] + H+ [cytosol] => 4-Hydroxyphenylacetate [extra organism] + H+ [extra organism]

38. L isoleucine reversible transport via proton symport
   H+ [extra organism] + L-Isoleucine [extra organism] => H+ [cytosol] + L-Isoleucine [cytosol]

39. L isoleucine reversible transport via proton symport
   H+ [cytosol] + L-Isoleucine [cytosol] => H+ [extra organism] + L-Isoleucine [extra organism]

40. IND3ACt2r
   H+ [cytosol] + Indole 3 acetate C10H8NO2 [cytosol] => H+ [extra organism] + Indole 3 acetate C10H8NO2 [extra organism]

41. IND3ACt2r
   H+ [extra organism] + Indole 3 acetate C10H8NO2 [extra organism] => H+ [cytosol] + Indole 3 acetate C10H8NO2 [cytosol]

42. L leucine reversible transport via proton symport
   H+ [extra organism] + L-Leucine [extra organism] => H+ [cytosol] + L-Leucine [cytosol]

43. L leucine reversible transport via proton symport
   H+ [cytosol] + L-Leucine [cytosol] => H+ [extra organism] + L-Leucine [extra organism]

44. L lysine transport out via proton antiport reversible
   H+ [extra organism] + L-Lysine [cytosol] => H+ [cytosol] + L-Lysine [extra organism]

45. L lysine transport out via proton antiport reversible
   H+ [cytosol] + L-Lysine [extra organism] => H+ [extra organism] + L-Lysine [cytosol]

46. Magnesium transport via ABC system, EC 3.6.3.2
   ATP C10H12N5O13P3 [cytosol] + H2O [cytosol] + Magnesium [extra organism] => ADP C10H12N5O10P2 [cytosol] + H+ [cytosol] + Magnesium [cytosol] + Phosphate [cytosol]

47. Magnesium transport in/out via permease (no H+)
   Magnesium [cytosol] => Magnesium [extra organism]

48. Magnesium transport in/out via permease (no H+)
   Magnesium [extra organism] => Magnesium [cytosol]

49. MMAt
   H+ [extra organism] + Methylamine [extra organism] => H+ [cytosol] + Methylamine [cytosol]

50. MMAt
   H+ [cytosol] + Methylamine [cytosol] => H+ [extra organism] + Methylamine [extra organism]

51. N2tr
   Nitrogen [extra organism] => Nitrogen [cytosol]

52. N2tr
   Nitrogen [cytosol] => Nitrogen [extra organism]

53. Nickel transport via ABC system, EC 3.6.3.24
   ATP C10H12N5O13P3 [cytosol] + H2O [cytosol] + Nickel [extra organism] => ADP C10H12N5O10P2 [cytosol] + H+ [cytosol] + Nickel [cytosol] + Phosphate [cytosol]

54. Nickel transport in/out via permease(noH+)
   Nickel [cytosol] => Nickel [extra organism]

55. Nickel transport in/out via permease(noH+)
   Nickel [extra organism] => Nickel [cytosol]

56. PACt2r
   H+ [extra organism] + Phenylacetic acid [extra organism] => H+ [cytosol] + Phenylacetic acid [cytosol]

57. PACt2r
   H+ [cytosol] + Phenylacetic acid [cytosol] => H+ [extra organism] + Phenylacetic acid [extra organism]

58. SO3t
   H+ [extra organism] + Sulfite [extra organism] => H+ [cytosol] + Sulfite [cytosol]

59. SO3t
   H+ [cytosol] + Sulfite [cytosol] => H+ [extra organism] + Sulfite [extra organism]

60. TMAt2
   H+ [extra organism] + Trimethylamine [extra organism] => H+ [cytosol] + Trimethylamine [cytosol]

61. TMAt2
   H+ [cytosol] + Trimethylamine [cytosol] => H+ [extra organism] + Trimethylamine [extra organism]

62. UNK CBL1DEGt
   Unknown degradation product of cbl1 for adocbl-HBI synthesis [extra organism] => Unknown degradation product of cbl1 for adocbl-HBI synthesis [cytosol]

63. UNK CBL1DEGt
   Unknown degradation product of cbl1 for adocbl-HBI synthesis [cytosol] => Unknown degradation product of cbl1 for adocbl-HBI synthesis [extra organism]

64. UNK RBFDEGt
   Unknown riboflavin degradation product [extra organism] => Unknown riboflavin degradation product [cytosol]

65. UNK RBFDEGt
   Unknown riboflavin degradation product [cytosol] => Unknown riboflavin degradation product [extra organism]

66. L valine reversible transport via proton symport
   H+ [extra organism] + L-Valine [extra organism] => H+ [cytosol] + L-Valine [cytosol]

67. L valine reversible transport via proton symport
   H+ [cytosol] + L-Valine [cytosol] => H+ [extra organism] + L-Valine [extra organism]